One subsystem of AGORA 1.03 Brevibacillus agri 5-2, a genome-scale metabolic model of Brevibacillus agri 5-2: 11 reactions and 21 genes.

1. 2-Hydroxybutyrate:NAD+ Oxidoreductase, EC 1.1.1.27
   2-Hydroxybutyrate + Nicotinamide adenine dinucleotide <=> 2-Oxobutanoate + proton + Nicotinamide adenine dinucleotide - reduced  (cytosol)
   Genes: g.240096.CDS.4819

2. Acetoacetyl Coenzyme A:Acetate Coa-Transferase, EC 6.2.1.16
   acetoacetate + ATP + Coenzyme A => Acetoacetyl-CoA + AMP + Diphosphate  (cytosol)
   Genes: g.240096.CDS.737 or ((g.240096.CDS.1782 or g.240096.CDS.4079 or g.240096.CDS.737 or g.240096.CDS.1225 or g.240096.CDS.1380) and unknown gene)

3. Methylmalonyl-CoA mutase
   Succinyl-CoA <=> (R)-methylmalonyl-CoA(5-)  (cytosol)
   Genes: g.240096.CDS.272 or g.240096.CDS.4777 or g.240096.CDS.4102

4. methylmalonyl-CoA epimerase, EC 5.1.99.1
   (R)-methylmalonyl-CoA(5-) <=> (S)-methylmalonyl-CoA(5-)  (cytosol)
   Genes: g.240096.CDS.393 or g.240096.CDS.931

5. (S)-Methylmalonyl-CoA hydrolase
   Water + (S)-methylmalonyl-CoA(5-) => Methylmalonate + Coenzyme A + proton  (cytosol)
   Genes: g.240096.CDS.1909 or g.240096.CDS.4699 or g.240096.CDS.5117

6. S 2 Methyl 3 oxopropanoyl CoA pyruvate carboxyltransferase
   (S)-methylmalonyl-CoA(5-) + pyruvate <=> Oxaloacetate + Propanoyl-CoA  (cytosol)
   Genes: g.240096.CDS.1026

7. Malonyl CoA pyruvate carboxytransferase
   Malonyl-CoA + pyruvate <=> Acetyl-CoA + Oxaloacetate  (cytosol)
   Genes: g.240096.CDS.1026

8. 2-Methylcitrate Synthase, EC 2.3.3.5
   Water + Oxaloacetate + Propanoyl-CoA => 2-methylcitrate(3-) + Coenzyme A + proton  (cytosol)
   Genes: g.240096.CDS.5391

9. 3-Oxopropanoate:NADP+ oxidoreductase (decarboxylating, CoA-acetylating)
   Coenzyme A + 3-oxopropanoate + Nicotinamide adenine dinucleotide phosphate <=> proton + Malonyl-CoA + Nicotinamide adenine dinucleotide phosphate - reduced  (cytosol)
   Genes: g.240096.CDS.3175

10. Propionate kinase, EC 2.7.2.15
   ADP + Propanoyl phosphate <=> ATP + propionate  (cytosol)
   Genes: g.240096.CDS.4764

11. Acetate Coenzyme A Ligase (ADP-Forming), EC 6.2.1.13
   ATP + Coenzyme A + propionate => ADP + hydrogenphosphate + Propanoyl-CoA  (cytosol)
   Genes: unknown gene and (g.240096.CDS.5408 or g.240096.CDS.4058 or g.240096.CDS.5438)

Subsystem: Propanoate metabolism